Carbon fixation in photosynthetic organisms in an organism or community that the file does not name
Subsystem of Bordetella_SEED_model (YongNie-PKU/GSMM-models), a genome-scale metabolic model of an organism or community that the file does not name. It holds 4 reactions and 6 genes.
The model file names no subsystems; reactions are grouped by the subsystem or pathway that their identifiers have in BiGG, VMH, KEGG or MetaCyc, so a group may be only a fragment of its pathway.

- Sedoheptulose 1,7-bisphosphate <=> Glycerone-phosphate + D-Erythrose4-phosphate in the cytosol_0. Sedoheptulose 1,7-bisphosphate D-glyceraldehyde-3-phosphate-lyase (EC 4.1.2.-, 4.1.2.13), encoded by ASC66080.1.
- D-fructose-6-phosphate + Glyceraldehyde3-phosphate <=> D-Xylulose5-phosphate + D-Erythrose4-phosphate in the cytosol_0. D Fructose 6 phosphate D glyceraldehyde 3 phosphate glycolaldehyde transferase (EC 2.2.1.1), encoded by ASC66033.1 or ASC66264.1 or ASC66263.1.
- H2O + Sedoheptulose 1,7-bisphosphate => Phosphate + Sedoheptulose7-phosphate in the cytosol_0. Sedoheptulose 1,7-bisphosphate 1-phosphohydrolase (EC 3.1.3.11, 3.1.3.37), encoded by ASC63874.1.
- Phosphate + D-fructose-6-phosphate => H2O + Acetylphosphate + D-Erythrose4-phosphate in the cytosol_0. D fructose 6 phosphate D erythrose 4 phosphate lyase adding phosphate acetyl phosphate forming (EC 4.1.2.22), encoded by ASC65764.1.

Genes: ASC66080.1, ASC63874.1, ASC65764.1, ASC66033.1, ASC66264.1, ASC66263.1